A KEGG organism pathway
Organism: Candidatus Purcelliella pentastirinorum (Prokaryotes > Bacteria > Enterobacteria > Purcelliella)
Genes are placed on KEGG's reference pathway by orthology. The organism may not use every step.

Reaction sequence 1:
(1) L-Serine <=> O-Acetyl-L-serine. L-Serine + Acetyl-CoA <=> O-Acetyl-L-serine + CoA (R00586, EC 2.3.1.30). Catalysed by serine O-acetyltransferase: C9I82_359.
(2) O-Acetyl-L-serine + Hydrogen sulfide <=> L-Cysteine. O-Acetyl-L-serine + Hydrogen sulfide <=> L-Cysteine + Acetate (R00897, EC 2.5.1.47). Catalysed by cysteine synthase: C9I82_178.

Reaction sequence 2 (genes listed for only part of it):
(1) GTP <=> 2,5-Diamino-6-(5-phospho-D-ribosylamino)pyrimidin-4(3H)-one. GTP + 4 H2O <=> Formate + 2,5-Diamino-6-(5-phospho-D-ribosylamino)pyrimidin-4(3H)-one + 2 Orthophosphate (R00425, EC 3.5.4.25). Catalysed by GTP cyclohydrolase II: C9I82_370.
(2) 2,5-Diamino-6-(5-phospho-D-ribosylamino)pyrimidin-4(3H)-one <=> 5-Amino-6-(5'-phosphoribosylamino)uracil. 2,5-Diamino-6-(5-phospho-D-ribosylamino)pyrimidin-4(3H)-one + H2O <=> 5-Amino-6-(5'-phosphoribosylamino)uracil + Ammonia (R03459, EC 3.5.4.26). Catalysed by diaminohydroxyphosphoribosylaminopyrimidine deaminase / 5-amino-6-(5-phosphoribosylamino)uracil reductase: C9I82_001.
(3) 5-Amino-6-(5'-phosphoribosylamino)uracil <=> 5-Amino-6-(5'-phospho-D-ribitylamino)uracil. 5-Amino-6-(5'-phospho-D-ribitylamino)uracil + NADP+ <=> 5-Amino-6-(5'-phosphoribosylamino)uracil + NADPH + H+ (R03458, EC 1.1.1.193). Catalysed by diaminohydroxyphosphoribosylaminopyrimidine deaminase / 5-amino-6-(5-phosphoribosylamino)uracil reductase: C9I82_001.
(4) 5-Amino-6-(5'-phospho-D-ribitylamino)uracil <=> 5-Amino-6-(1-D-ribitylamino)uracil. Reaction R07280. No gene is listed for this step.
(5) New starting compound: D-Ribulose 5-phosphate <=> L-3,4-Dihydroxybutan-2-one 4-phosphate. D-Ribulose 5-phosphate <=> L-3,4-Dihydroxybutan-2-one 4-phosphate + Formate (R07281, EC 4.1.99.12). Catalysed by 3,4-dihydroxy 2-butanone 4-phosphate synthase: C9I82_238.
(6) 5-Amino-6-(1-D-ribitylamino)uracil + L-3,4-Dihydroxybutan-2-one 4-phosphate <=> 6,7-Dimethyl-8-(D-ribityl)lumazine. 5-Amino-6-(1-D-ribitylamino)uracil + L-3,4-Dihydroxybutan-2-one 4-phosphate <=> 6,7-Dimethyl-8-(D-ribityl)lumazine + 2 H2O + Orthophosphate (R04457, EC 2.5.1.78). Catalysed by 6,7-dimethyl-8-ribityllumazine synthase: C9I82_463.
(7) 6,7-Dimethyl-8-(D-ribityl)lumazine <=> Riboflavin. 2 6,7-Dimethyl-8-(D-ribityl)lumazine <=> Riboflavin + 5-Amino-6-(1-D-ribitylamino)uracil (R00066, EC 2.5.1.9). Catalysed by riboflavin synthase: C9I82_049.
(8) Riboflavin <=> FMN. ATP + Riboflavin <=> ADP + FMN (R00549, EC 2.7.1.26). Catalysed by riboflavin kinase / FMN adenylyltransferase: C9I82_087.
(9) FMN <=> FAD. ATP + FMN <=> Diphosphate + FAD (R00161, EC 2.7.7.2). Catalysed by riboflavin kinase / FMN adenylyltransferase: C9I82_087.

Reaction sequence 3 (genes listed for only part of it):
(1) L-Glutamyl-tRNA(Glu) <=> (S)-4-Amino-5-oxopentanoate. Reaction R04109. No gene is listed for this step.
(2) (S)-4-Amino-5-oxopentanoate <=> 5-Aminolevulinate. Reaction R02272. No gene is listed for this step.
(3) 5-Aminolevulinate <=> Porphobilinogen. Reaction R00036. No gene is listed for this step.
(4) Porphobilinogen <=> Hydroxymethylbilane. 4 Porphobilinogen + H2O <=> Hydroxymethylbilane + 4 Ammonia (R00084, EC 2.5.1.61). Catalysed by hydroxymethylbilane synthase: C9I82_314.
(5) Hydroxymethylbilane <=> Uroporphyrinogen III. Hydroxymethylbilane <=> Uroporphyrinogen III + H2O (R03165, EC 4.2.1.75). Catalysed by uroporphyrinogen-III synthase: C9I82_313.
(6) Uroporphyrinogen III <=> Precorrin 2. 2 S-Adenosyl-L-methionine + Uroporphyrinogen III <=> 2 S-Adenosyl-L-homocysteine + Precorrin 2 (R03194, EC 2.1.1.107). Catalysed by uroporphyrin-III C-methyltransferase / precorrin-2 dehydrogenase / sirohydrochlorin ferrochelatase: C9I82_060.
(7) Precorrin 2 <=> Sirohydrochlorin. Precorrin 2 + NAD+ <=> Sirohydrochlorin + NADH + H+ (R03947, EC 1.3.1.76). Catalysed by uroporphyrin-III C-methyltransferase / precorrin-2 dehydrogenase / sirohydrochlorin ferrochelatase: C9I82_060.
(8) Sirohydrochlorin <=> Siroheme. Siroheme + 2 H+ <=> Fe2+ + Sirohydrochlorin (R02864, EC 4.99.1.4). Catalysed by uroporphyrin-III C-methyltransferase / precorrin-2 dehydrogenase / sirohydrochlorin ferrochelatase: C9I82_060.

Further reactions:
L-Glutamate <=> L-Glutamyl-tRNA(Glu). tRNA(Glu) + L-Glutamate + ATP <=> L-Glutamyl-tRNA(Glu) + Diphosphate + AMP (R05578, EC 6.1.1.17). Catalysed by glutamyl-tRNA synthetase: C9I82_182.
Glycine <=> L-Serine. 5,10-Methylenetetrahydrofolate + Glycine + H2O <=> Tetrahydrofolate + L-Serine (R00945, EC 2.1.2.1). Catalysed by glycine hydroxymethyltransferase: C9I82_109.
Glycine <=> Ammonia. Glycine + Tetrahydrofolate + NAD+ <=> 5,10-Methylenetetrahydrofolate + Ammonia + CO2 + NADH + H+ (R01221, EC 1.4.1.27). Catalysed by dihydrolipoyl dehydrogenase: C9I82_254.
Anthraniloyl-CoA <=> 2-Methylquinolin-4-ol. Anthraniloyl-CoA + 2 Malonyl-CoA <=> 2-Methylquinolin-4-ol + 3 CO2 + 3 CoA (R12049, EC 2.3.1.-). Catalysed by acyl carrier protein: C9I82_143.
L-Methionine <=> S-Adenosyl-L-methionine. Orthophosphate + Diphosphate + S-Adenosyl-L-methionine <=> ATP + L-Methionine + H2O (R00177, EC 2.5.1.6). Catalysed by S-adenosylmethionine synthetase: C9I82_027.
Shikimate <=> Shikimate 3-phosphate. ATP + Shikimate <=> ADP + Shikimate 3-phosphate (R02412, EC 2.7.1.71). Catalysed by shikimate kinase: C9I82_029.
trans,trans-Farnesyl diphosphate <=> di-trans,poly-cis-Undecaprenyl diphosphate. trans,trans-Farnesyl diphosphate + 8 Isopentenyl diphosphate <=> di-trans,poly-cis-Undecaprenyl diphosphate + 8 Diphosphate (R06447, EC 2.5.1.31). Catalysed by undecaprenyl diphosphate synthase: C9I82_071.
Acyl-carrier protein + Malonyl-CoA <=> Malonyl-[acyl-carrier protein]. Malonyl-CoA + Acyl-carrier protein <=> CoA + Malonyl-[acyl-carrier protein] (R01626, EC 2.3.1.39). Catalysed by [acyl-carrier-protein] S-malonyltransferase: C9I82_141.
Acetyl-CoA <=> Malonyl-CoA. ATP + Acetyl-CoA + HCO3- <=> ADP + Orthophosphate + Malonyl-CoA (R00742, EC 6.4.1.2). Catalysed by acetyl-CoA carboxylase, biotin carboxylase subunit: C9I82_136; acetyl-CoA carboxylase carboxyl transferase subunit alpha: C9I82_064; acetyl-CoA carboxylase carboxyl transferase subunit beta: C9I82_296; acetyl-CoA carboxylase biotin carboxyl carrier protein: C9I82_135.
Malonyl-CoA <=> Dodecanoyl-[acyl-carrier protein]. Malonyl-CoA + Acetyl-CoA <=> Dodecanoyl-[acyl-carrier protein] (R11671). Catalysed by 3-oxoacyl-[acyl-carrier protein] reductase: C9I82_142; enoyl-[acyl-carrier protein] reductase I: C9I82_362; [acyl-carrier-protein] S-malonyltransferase: C9I82_141.
Pyruvate <=> Phosphoenolpyruvate. ATP + Pyruvate <=> ADP + Phosphoenolpyruvate (R00200, EC 2.7.1.40). Catalysed by pyruvate kinase: C9I82_150.
Pyruvate <=> Acetyl-CoA. Pyruvate + CoA + NAD+ <=> Acetyl-CoA + CO2 + NADH + H+ (R00209, EC 1.2.1.104). Catalysed by pyruvate dehydrogenase E1 component: C9I82_256; dihydrolipoyl dehydrogenase: C9I82_254; pyruvate dehydrogenase E2 component (dihydrolipoyllysine-residue acetyltransferase): C9I82_255.
Dimethylallyl diphosphate <=> tRNA containing 6-isopentenyladenosine. Dimethylallyl diphosphate + tRNA adenine <=> Diphosphate + tRNA containing 6-isopentenyladenosine (R01122, EC 2.5.1.75). Catalysed by tRNA dimethylallyltransferase: C9I82_269.
2-Oxoglutarate <=> Succinyl-CoA. 2-Oxoglutarate + CoA + NAD+ <=> Succinyl-CoA + CO2 + NADH + H+ (R08549, EC 1.2.1.105). Catalysed by dihydrolipoyl dehydrogenase: C9I82_254.
Heme <=> Heme O. Heme + H2O + trans,trans-Farnesyl diphosphate <=> Heme O + Diphosphate (R07411, EC 2.5.1.141). Catalysed by heme o synthase: C9I82_459.
3-Phospho-D-glycerate <=> 3-Phospho-D-glyceroyl phosphate. ATP + 3-Phospho-D-glycerate <=> ADP + 3-Phospho-D-glyceroyl phosphate (R01512, EC 2.7.2.3). Catalysed by phosphoglycerate kinase: C9I82_079.
2-Phospho-D-glycerate <=> Phosphoenolpyruvate. 2-Phospho-D-glycerate <=> Phosphoenolpyruvate + H2O (R00658, EC 4.2.1.11). Catalysed by enolase 1/2/3: C9I82_081.
2-Phospho-D-glycerate <=> 3-Phospho-D-glycerate (R01518, EC 5.4.2.11). Catalysed by 2,3-bisphosphoglycerate-dependent phosphoglycerate mutase: C9I82_002.
ATP + Glycerol <=> ADP + sn-Glycerol 3-phosphate (R00847, EC 2.7.1.30). Catalysed by glycerol kinase: C9I82_326.
CDP-diacylglycerol <=> Phosphatidylserine. CDP-diacylglycerol + L-Serine <=> CMP + Phosphatidylserine (R01800, EC 2.7.8.8). Catalysed by CDP-diacylglycerol---serine O-phosphatidyltransferase: C9I82_364.
Phosphatidylserine <=> Phosphatidylethanolamine. Phosphatidylserine <=> Phosphatidylethanolamine + CO2 (R02055, EC 4.1.1.65). Catalysed by phosphatidylserine decarboxylase: C9I82_265.
Phosphatidate <=> CDP-diacylglycerol. CTP + Phosphatidate <=> Diphosphate + CDP-diacylglycerol (R01799, EC 2.7.7.41). Catalysed by phosphatidate cytidylyltransferase: C9I82_070.
Phosphatidate <=> 1-Acyl-sn-glycerol 3-phosphate. Phosphatidate + CoA <=> 1-Acyl-sn-glycerol 3-phosphate + Acyl-CoA (R02241, EC 2.3.1.51). Catalysed by 1-acyl-sn-glycerol-3-phosphate acyltransferase: C9I82_237.
ADP <=> ATP. ATP + NDP <=> ADP + Nucleoside triphosphate (R00331, EC 2.7.4.6). Catalysed by nucleoside-diphosphate kinase: C9I82_318.
sn-Glycerol 3-phosphate <=> Glycerone phosphate. sn-Glycerol 3-phosphate + FAD <=> Glycerone phosphate + FADH2 (R00848, EC 1.1.5.3). Catalysed by glycerol-3-phosphate dehydrogenase: C9I82_299.
sn-Glycerol 3-phosphate <=> 1-Acyl-sn-glycerol 3-phosphate. sn-Glycerol 3-phosphate + Acyl-CoA <=> 1-Acyl-sn-glycerol 3-phosphate + CoA (R00851, EC 2.3.1.15). Catalysed by glycerol-3-phosphate O-acyltransferase: C9I82_260.
D-Ribulose 5-phosphate <=> D-Xylulose 5-phosphate (R01529, EC 5.1.3.1). Catalysed by ribulose-phosphate 3-epimerase: C9I82_028.
D-Fructose 6-phosphate <=> D-Fructose 1,6-bisphosphate. ATP + D-Fructose 6-phosphate <=> ADP + D-Fructose 1,6-bisphosphate (R00756, EC 2.7.1.11). Catalysed by 6-phosphofructokinase 1: C9I82_384.
D-Fructose 1,6-bisphosphate <=> Glycerone phosphate + D-Glyceraldehyde 3-phosphate (R01068, EC 4.1.2.13). Catalysed by fructose-bisphosphate aldolase, class II: C9I82_080.
D-Glyceraldehyde 3-phosphate <=> Glycerone phosphate (R01015, EC 5.3.1.1). Catalysed by triosephosphate isomerase (TIM): C9I82_185.
D-Glyceraldehyde 3-phosphate <=> 3-Phospho-D-glyceroyl phosphate. D-Glyceraldehyde 3-phosphate + Orthophosphate + NAD+ <=> 3-Phospho-D-glyceroyl phosphate + NADH + H+ (R01061, EC 1.2.1.12). Catalysed by glyceraldehyde 3-phosphate dehydrogenase (phosphorylating): C9I82_360.
D-Glyceraldehyde 3-phosphate + D-Fructose 6-phosphate <=> D-Erythrose 4-phosphate + D-Xylulose 5-phosphate. D-Fructose 6-phosphate + D-Glyceraldehyde 3-phosphate <=> D-Erythrose 4-phosphate + D-Xylulose 5-phosphate (R01067, EC 2.2.1.1). Catalysed by transketolase: C9I82_076.
D-Glyceraldehyde 3-phosphate + Sedoheptulose 7-phosphate <=> D-Xylulose 5-phosphate + D-Ribose 5-phosphate. Sedoheptulose 7-phosphate + D-Glyceraldehyde 3-phosphate <=> D-Ribose 5-phosphate + D-Xylulose 5-phosphate (R01641, EC 2.2.1.1). Catalysed by transketolase: C9I82_076.
D-Ribose 5-phosphate <=> 5-Phospho-alpha-D-ribose 1-diphosphate. ATP + D-Ribose 5-phosphate <=> AMP + 5-Phospho-alpha-D-ribose 1-diphosphate (R01049, EC 2.7.6.1). Catalysed by ribose-phosphate pyrophosphokinase: C9I82_386.
D-Ribose 5-phosphate <=> D-Ribulose 5-phosphate (R01056, EC 5.3.1.6). Catalysed by ribose 5-phosphate isomerase A: C9I82_003.
2-Oxoadipate <=> Glutaryl-CoA. 2-Oxoadipate + CoA + NAD+ <=> Glutaryl-CoA + CO2 + NADH + H+ (R01933, EC 1.2.1.-). Catalysed by dihydrolipoyl dehydrogenase: C9I82_254.
beta-D-Glucose 6-phosphate <=> D-Glucono-1,5-lactone 6-phosphate. beta-D-Glucose 6-phosphate + NADP+ <=> D-Glucono-1,5-lactone 6-phosphate + NADPH + H+ (R02736, EC 1.1.1.363, 1.1.1.49). Catalysed by glucose-6-phosphate 1-dehydrogenase: C9I82_017.
D-Glucono-1,5-lactone 6-phosphate <=> 6-Phospho-D-gluconate. D-Glucono-1,5-lactone 6-phosphate + H2O <=> 6-Phospho-D-gluconate (R02035, EC 3.1.1.31). Catalysed by 6-phosphogluconolactonase: C9I82_305.
6-Phospho-D-gluconate <=> D-Ribulose 5-phosphate. 6-Phospho-D-gluconate + NADP+ <=> D-Ribulose 5-phosphate + CO2 + NADPH + H+ (R01528, EC 1.1.1.44). Catalysed by 6-phosphogluconate dehydrogenase: C9I82_241.
6-Phospho-D-gluconate <=> D-Ribulose 5-phosphate. 6-Phospho-D-gluconate + NAD+ <=> D-Ribulose 5-phosphate + CO2 + NADH + H+ (R10221, EC 1.1.1.343). Catalysed by 6-phosphogluconate dehydrogenase: C9I82_241.
beta-D-Glucose 6-phosphate <=> D-Glucono-1,5-lactone 6-phosphate. beta-D-Glucose 6-phosphate + NAD+ <=> D-Glucono-1,5-lactone 6-phosphate + NADH + H+ (R10907, EC 1.1.1.363). Catalysed by glucose-6-phosphate 1-dehydrogenase: C9I82_017.
1D-myo-Inositol 3-phosphate <=> myo-Inositol. 1D-myo-Inositol 3-phosphate + H2O <=> myo-Inositol + Orthophosphate (R01187, EC 3.1.3.25). Catalysed by myo-inositol-1(or 4)-monophosphatase: C9I82_110.
Aminofructose 6-phosphate <=> Iminoerythrose 4-phosphate. Aminofructose 6-phosphate + D-Ribose 5-phosphate <=> Iminoerythrose 4-phosphate + Sedoheptulose 7-phosphate (R06590, EC 2.2.1.1). Catalysed by transketolase: C9I82_076.
AMP <=> ADP. ATP + AMP <=> 2 ADP (R00127, EC 2.7.4.3). Catalysed by adenylate kinase: C9I82_016.
IMP <=> Xanthosine 5'-phosphate. IMP + NAD+ + H2O <=> Xanthosine 5'-phosphate + NADH + H+ (R01130, EC 1.1.1.205). Catalysed by IMP dehydrogenase: C9I82_324.
Xanthosine 5'-phosphate <=> Xanthine. Xanthosine 5'-phosphate + Diphosphate <=> Xanthine + 5-Phospho-alpha-D-ribose 1-diphosphate (R02142, EC 2.4.2.8). Catalysed by hypoxanthine phosphoribosyltransferase: C9I82_309.
Sulfate <=> Adenylyl sulfate. ATP + Sulfate <=> Diphosphate + Adenylyl sulfate (R00529, EC 2.7.7.4). Catalysed by sulfate adenylyltransferase subunit 1: C9I82_058; sulfate adenylyltransferase subunit 2: C9I82_059.
N-Acetylornithine <=> L-Ornithine. N-Acetylornithine + H2O <=> Acetate + L-Ornithine (R00669, EC 3.5.1.16). Catalysed by acetylornithine deacetylase: C9I82_258.
Apo-[acyl-carrier protein] <=> Acyl-carrier protein. CoA + Apo-[acyl-carrier protein] <=> Adenosine 3',5'-bisphosphate + Acyl-carrier protein (R01625, EC 2.7.8.7). Catalysed by holo-[acyl-carrier protein] synthase: C9I82_365.
1-(5'-Phosphoribosyl)-5-amino-4-(N-succinocarboxamide)-imidazole <=> 1-(5'-Phosphoribosyl)-5-amino-4-imidazolecarboxamide. 1-(5'-Phosphoribosyl)-5-amino-4-(N-succinocarboxamide)-imidazole <=> Fumarate + 1-(5'-Phosphoribosyl)-5-amino-4-imidazolecarboxamide (R04559, EC 4.3.2.2). Catalysed by adenylosuccinate lyase: C9I82_249.
Enzyme N6-(dihydrolipoyl)lysine + NAD+ <=> Enzyme N6-(lipoyl)lysine + NADH + H+ (R07618, EC 1.8.1.4). Catalysed by dihydrolipoyl dehydrogenase: C9I82_254.

The pathway described above: Biosynthesis of secondary metabolites - Candidatus Purcelliella pentastirinorum
KEGG pathway ppet01110
Class: Pathway map

Modules complete in this genome:
Cysteine biosynthesis, serine => cysteine (M00021)
